pso_input (HerbertYao/algal-pcFBA): Transport, nucleus
Organism: Chlamydomonas reinhardtii
15 reactions and 12 genes.

1. 2-Dehydropantoate transport, nucleus (2DHPtn)
   2-Dehydropantoate [cytosol] ⇌ 2-Dehydropantoate [nucleus]

2. S-Adenosylhomocysteine transport, nucleus (AHCYStn)
   S-Adenosyl-L-homocysteine [cytosol] ⇌ S-Adenosyl-L-homocysteine [nucleus]

3. S-Adenosyl-L-methionine transport, nucleus (AMETtn)
   S-Adenosyl-L-methionine [cytosol] ⇌ S-Adenosyl-L-methionine [nucleus]

4. AMP transport, nucleus (AMPtn)
   AMP [cytosol] ⇌ AMP [nucleus]

5. adenosine 5'-phosphosulfate transport, nucleus (APStn)
   Adenosine 5'-phosphosulfate [cytosol] ⇌ Adenosine 5'-phosphosulfate [nucleus]

6. GMP transport, nucleus (GMPtn)
   GMP [cytosol] ⇌ GMP [nucleus] + H+ [nucleus]

7. hydrogen peroxide transport via diffusion, nucleus (H2O2tn)
   Hydrogen peroxide [cytosol] ⇌ Hydrogen peroxide [nucleus]

8. water transport via diffusion, nucleus (H2Otn)
   H2O [cytosol] ⇌ H2O [nucleus]

9. Ammonium transporter, nucleus (NH4tn)
   Ammonium [cytosol] + 4.2735 enzyme_NH4tn ⇌ Ammonium [nucleus] + 4.2735 enzyme_NH4tn_rev
   Genes: Cre13.g569850.t1.2 or Cre02.g111050.t1.1 or (Cre03.g159254.t1.2 or Cre03.g159254.t2.1) or Cre07.g355650.t1.1 or Cre09.g400750.t1.2 or Cre14.g629920.t1.1 or Cre06.g293051.t1.1 or (Cre12.g531000.t1.2 or Cre12.g531000.t2.1)

10. O2 transport (diffusion), nucleus (O2tnr)
   O2 [cytosol] ⇌ O2 [nucleus]

11. phosphate transport, nuclear (PItn)
   Phosphate [cytosol] + 4.2735 enzyme_PItn ⇌ Phosphate [nucleus] + 4.2735 enzyme_PItn_rev
   Genes: Cre03.g172300.t1.2

12. sulfate transport, nucleus (SO4tn)
   Sulfate [cytosol] ⇌ Sulfate [nucleus]

13. udp intracellular transport, nucleus (UDPtn)
   UDP [cytosol] ⇌ UDP [nucleus]

14. NAD transport, nucleus (NADtn)
   NAD+ [nucleus] → NAD+ [cytosol]

15. UDP-glucose ABC transporter, nuclear (UDPGtni)
   ATP [cytosol] + H2O [cytosol] + UDP-glucose [cytosol] + 4.2735 enzyme_UDPGtni → ADP [cytosol] + H+ [cytosol] + Phosphate [cytosol] + UDP-glucose [nucleus] + 4.2735 enzyme_UDPGtni_rev
   Genes: Cre16.g673000.t1.2